# Metabolic pathways - Rothia dentocariosa (part 1 of 4)
KEGG pathway rdn01100
Organism: Rothia dentocariosa (Prokaryotes > Bacteria > Actinomycetota > Rothia)
Derived from the reference map by orthology, which does not show that the pathway is active here.
Class: Pathway map

## Pentose phosphate pathway (Pentose phosphate cycle) (module M00004, complete in this genome)
Step 1: beta-D-Glucose 6-phosphate <=> D-Glucono-1,5-lactone 6-phosphate. beta-D-Glucose 6-phosphate + NADP+ <=> D-Glucono-1,5-lactone 6-phosphate + NADPH + H+ (R02736, EC 1.1.1.363, 1.1.1.49). Catalysed by glucose-6-phosphate 1-dehydrogenase: zwf (HMPREF0733_11884). Alternatively: beta-D-Glucose 6-phosphate + NAD+ <=> D-Glucono-1,5-lactone 6-phosphate + NADH + H+ (R10907, EC 1.1.1.363). Catalysed by glucose-6-phosphate 1-dehydrogenase: zwf.
Step 2: D-Glucono-1,5-lactone 6-phosphate <=> 6-Phospho-D-gluconate. D-Glucono-1,5-lactone 6-phosphate + H2O <=> 6-Phospho-D-gluconate (R02035, EC 3.1.1.31). Catalysed by 6-phosphogluconolactonase: pgl (HMPREF0733_11882).
Step 3: 6-Phospho-D-gluconate <=> D-Ribulose 5-phosphate. 6-Phospho-D-gluconate + NADP+ <=> D-Ribulose 5-phosphate + CO2 + NADPH + H+ (R01528, EC 1.1.1.44). Catalysed by 6-phosphogluconate dehydrogenase: gnd (HMPREF0733_12158). Alternatively: 6-Phospho-D-gluconate + NAD+ <=> D-Ribulose 5-phosphate + CO2 + NADH + H+ (R10221, EC 1.1.1.343). Catalysed by 6-phosphogluconate dehydrogenase: gnd.
Step 4: D-Ribulose 5-phosphate <=> D-Xylulose 5-phosphate (R01529, EC 5.1.3.1). Catalysed by ribulose-phosphate 3-epimerase: rpe (HMPREF0733_12174).
Step 5: From the product of step 3: D-Ribulose 5-phosphate <=> D-Ribose 5-phosphate. D-Ribose 5-phosphate <=> D-Ribulose 5-phosphate (R01056, EC 5.3.1.6). Catalysed by ribose 5-phosphate isomerase B: HMPREF0733_12100.
Step 6: D-Ribose 5-phosphate + D-Xylulose 5-phosphate <=> Sedoheptulose 7-phosphate + D-Glyceraldehyde 3-phosphate. Sedoheptulose 7-phosphate + D-Glyceraldehyde 3-phosphate <=> D-Ribose 5-phosphate + D-Xylulose 5-phosphate (R01641, EC 2.2.1.1). Catalysed by transketolase: tkt (HMPREF0733_11886).
Step 7: Sedoheptulose 7-phosphate + D-Glyceraldehyde 3-phosphate <=> D-Erythrose 4-phosphate + D-Fructose 6-phosphate (R08575, EC 2.2.1.2). Catalysed by transaldolase: tal (HMPREF0733_11885).
Step 8: D-Erythrose 4-phosphate + D-Xylulose 5-phosphate <=> D-Fructose 6-phosphate + D-Glyceraldehyde 3-phosphate. D-Fructose 6-phosphate + D-Glyceraldehyde 3-phosphate <=> D-Erythrose 4-phosphate + D-Xylulose 5-phosphate (R01067, EC 2.2.1.1). Catalysed by transketolase: tkt.
Step 9: D-Fructose 6-phosphate <=> alpha-D-Glucose 6-phosphate. alpha-D-Glucose 6-phosphate <=> D-Fructose 6-phosphate (R13199, EC 5.3.1.9). Catalysed by glucose-6-phosphate isomerase: pgi (HMPREF0733_10146).
Step 10: alpha-D-Glucose 6-phosphate <=> beta-D-Glucose 6-phosphate (R02739, EC 5.3.1.9). Catalysed by glucose-6-phosphate isomerase: pgi.

## Valine/isoleucine biosynthesis, pyruvate => valine / 2-oxobutanoate => isoleucine (module M00019, complete in this genome)
Step 1: Pyruvate <=> (S)-2-Acetolactate. (S)-2-Acetolactate + CO2 <=> 2 Pyruvate (R00226, EC 2.2.1.6). Catalysed by acetolactate synthase I/II/III large subunit: ilvB (HMPREF0733_12200); acetolactate synthase I/III small subunit: ilvN (HMPREF0733_12199).
Step 2: (S)-2-Acetolactate <=> 3-Hydroxy-3-methyl-2-oxobutanoic acid (R05071, EC 1.1.1.86). Catalysed by ketol-acid reductoisomerase: ilvC (HMPREF0733_12198).
Step 3: 3-Hydroxy-3-methyl-2-oxobutanoic acid => (R)-2,3-Dihydroxy-3-methylbutanoate. (R)-2,3-Dihydroxy-3-methylbutanoate + NADP+ <=> 3-Hydroxy-3-methyl-2-oxobutanoic acid + NADPH + H+ (R04440, EC 1.1.1.86). Catalysed by ketol-acid reductoisomerase: ilvC.
  Alternative to steps 2-3: (S)-2-Acetolactate => (R)-2,3-Dihydroxy-3-methylbutanoate. (R)-2,3-Dihydroxy-3-methylbutanoate + NADP+ <=> (S)-2-Acetolactate + NADPH + H+ (R04439, EC 1.1.1.86). Catalysed by ketol-acid reductoisomerase: ilvC.
Step 4: (R)-2,3-Dihydroxy-3-methylbutanoate <=> 3-Methyl-2-oxobutanoic acid. (R)-2,3-Dihydroxy-3-methylbutanoate <=> 3-Methyl-2-oxobutanoic acid + H2O (R04441, EC 4.2.1.9). Catalysed by dihydroxy-acid dehydratase: ilvD (HMPREF0733_11188).
Step 5: 3-Methyl-2-oxobutanoic acid <=> L-Valine. L-Valine + 2-Oxoglutarate <=> 3-Methyl-2-oxobutanoic acid + L-Glutamate (R01214, EC 2.6.1.42). Catalysed by branched-chain amino acid aminotransferase: ilvE (HMPREF0733_12186).
Step 6: New starting compound: 2-Oxobutanoate <=> (S)-2-Aceto-2-hydroxybutanoate. Pyruvate + 2-Oxobutanoate <=> (S)-2-Aceto-2-hydroxybutanoate + CO2 (R08648, EC 2.2.1.6). Catalysed by acetolactate synthase I/II/III large subunit: ilvB; acetolactate synthase I/III small subunit: ilvN.
Step 7: (S)-2-Aceto-2-hydroxybutanoate <=> (R)-3-Hydroxy-3-methyl-2-oxopentanoate (R05069, EC 1.1.1.86). Catalysed by ketol-acid reductoisomerase: ilvC.
Step 8: (R)-3-Hydroxy-3-methyl-2-oxopentanoate => (R)-2,3-Dihydroxy-3-methylpentanoate. (R)-2,3-Dihydroxy-3-methylpentanoate + NADP+ <=> (R)-3-Hydroxy-3-methyl-2-oxopentanoate + NADPH + H+ (R05068, EC 1.1.1.86). Catalysed by ketol-acid reductoisomerase: ilvC.
Step 9: (R)-2,3-Dihydroxy-3-methylpentanoate <=> (S)-3-Methyl-2-oxopentanoic acid. (R)-2,3-Dihydroxy-3-methylpentanoate <=> (S)-3-Methyl-2-oxopentanoic acid + H2O (R05070, EC 4.2.1.9). Catalysed by dihydroxy-acid dehydratase: ilvD.
Step 10: (S)-3-Methyl-2-oxopentanoic acid <=> L-Isoleucine. L-Isoleucine + 2-Oxoglutarate <=> (S)-3-Methyl-2-oxopentanoic acid + L-Glutamate (R02199, EC 2.6.1.42). Catalysed by branched-chain amino acid aminotransferase: ilvE.

## De novo purine biosynthesis, PRPP + glutamine => IMP (module M00048, complete in this genome)
Step 1: 5-Phospho-alpha-D-ribose 1-diphosphate + L-Glutamine <=> 5-Phosphoribosylamine. 5-Phosphoribosylamine + Diphosphate + L-Glutamate <=> L-Glutamine + 5-Phospho-alpha-D-ribose 1-diphosphate + H2O (R01072, EC 2.4.2.14). Catalysed by amidophosphoribosyltransferase: purF (HMPREF0733_10511).
Step 2: 5-Phosphoribosylamine <=> 5'-Phosphoribosylglycinamide. ATP + 5-Phosphoribosylamine + Glycine <=> ADP + Orthophosphate + 5'-Phosphoribosylglycinamide (R04144, EC 6.3.4.13). Catalysed by phosphoribosylamine---glycine ligase: purD (HMPREF0733_10504).
Step 3: 5'-Phosphoribosylglycinamide <=> 5'-Phosphoribosyl-N-formylglycinamide. 10-Formyltetrahydrofolate + 5'-Phosphoribosylglycinamide <=> Tetrahydrofolate + 5'-Phosphoribosyl-N-formylglycinamide (R04325, EC 2.1.2.2). Catalysed by phosphoribosylglycinamide formyltransferase 1: purN (HMPREF0733_11347).
Step 4: 5'-Phosphoribosyl-N-formylglycinamide <=> 2-(Formamido)-N1-(5'-phosphoribosyl)acetamidine. ATP + 5'-Phosphoribosyl-N-formylglycinamide + L-Glutamine + H2O <=> ADP + Orthophosphate + 2-(Formamido)-N1-(5'-phosphoribosyl)acetamidine + L-Glutamate (R04463, EC 6.3.5.3). Catalysed by phosphoribosylformylglycinamidine synthase subunit PurS: purS (HMPREF0733_11215); phosphoribosylformylglycinamidine synthase subunit PurQ / glutaminase: purQ (HMPREF0733_11214); phosphoribosylformylglycinamidine synthase subunit PurL: purL (HMPREF0733_11213).
Step 5: 2-(Formamido)-N1-(5'-phosphoribosyl)acetamidine <=> Aminoimidazole ribotide. ATP + 2-(Formamido)-N1-(5'-phosphoribosyl)acetamidine <=> ADP + Orthophosphate + Aminoimidazole ribotide (R04208, EC 6.3.3.1). Catalysed by phosphoribosylformylglycinamidine cyclo-ligase: purM (HMPREF0733_10512).
Step 6: Aminoimidazole ribotide <=> 5-Carboxyamino-1-(5-phospho-D-ribosyl)imidazole. ATP + Aminoimidazole ribotide + HCO3- <=> ADP + Orthophosphate + 5-Carboxyamino-1-(5-phospho-D-ribosyl)imidazole (R07404, EC 6.3.4.18). Catalysed by 5-(carboxyamino)imidazole ribonucleotide synthase: purK (HMPREF0733_11396).
Step 7: 5-Carboxyamino-1-(5-phospho-D-ribosyl)imidazole <=> 1-(5-Phospho-D-ribosyl)-5-amino-4-imidazolecarboxylate (R07405, EC 5.4.99.18). Catalysed by 5-(carboxyamino)imidazole ribonucleotide mutase: purE (HMPREF0733_11395).
Step 8: 1-(5-Phospho-D-ribosyl)-5-amino-4-imidazolecarboxylate <=> 1-(5'-Phosphoribosyl)-5-amino-4-(N-succinocarboxamide)-imidazole. ATP + 1-(5-Phospho-D-ribosyl)-5-amino-4-imidazolecarboxylate + L-Aspartate <=> ADP + Orthophosphate + 1-(5'-Phosphoribosyl)-5-amino-4-(N-succinocarboxamide)-imidazole (R04591, EC 6.3.2.6). Catalysed by phosphoribosylaminoimidazole-succinocarboxamide synthase: purC (HMPREF0733_10503).
Step 9: 1-(5'-Phosphoribosyl)-5-amino-4-(N-succinocarboxamide)-imidazole <=> 1-(5'-Phosphoribosyl)-5-amino-4-imidazolecarboxamide. 1-(5'-Phosphoribosyl)-5-amino-4-(N-succinocarboxamide)-imidazole <=> Fumarate + 1-(5'-Phosphoribosyl)-5-amino-4-imidazolecarboxamide (R04559, EC 4.3.2.2). Catalysed by adenylosuccinate lyase: purB (HMPREF0733_10630).
Step 10: 1-(5'-Phosphoribosyl)-5-amino-4-imidazolecarboxamide <=> 1-(5'-Phosphoribosyl)-5-formamido-4-imidazolecarboxamide. 10-Formyltetrahydrofolate + 1-(5'-Phosphoribosyl)-5-amino-4-imidazolecarboxamide <=> Tetrahydrofolate + 1-(5'-Phosphoribosyl)-5-formamido-4-imidazolecarboxamide (R04560, EC 2.1.2.3). Catalysed by phosphoribosylaminoimidazolecarboxamide formyltransferase / IMP cyclohydrolase: purH (HMPREF0733_11348).
Step 11: 1-(5'-Phosphoribosyl)-5-formamido-4-imidazolecarboxamide <=> IMP. IMP + H2O <=> 1-(5'-Phosphoribosyl)-5-formamido-4-imidazolecarboxamide (R01127, EC 3.5.4.10). Catalysed by phosphoribosylaminoimidazolecarboxamide formyltransferase / IMP cyclohydrolase: purH.

## Glycolysis (Embden-Meyerhof pathway), glucose => pyruvate (module M00001, complete in this genome)
Step 1: alpha-D-Glucose <=> alpha-D-Glucose 6-phosphate. Polyphosphate + alpha-D-Glucose <=> Polyphosphate + alpha-D-Glucose 6-phosphate (R02189, EC 2.7.1.63). Catalysed by polyphosphate glucokinase: ppgK (HMPREF0733_11685).
Step 2: alpha-D-Glucose 6-phosphate <=> D-Fructose 6-phosphate. Reaction R13199 (pgi), as in step 9 of module M00004.
Step 3: D-Fructose 6-phosphate <=> D-Fructose 1,6-bisphosphate. ATP + D-Fructose 6-phosphate <=> ADP + D-Fructose 1,6-bisphosphate (R00756, EC 2.7.1.11). Catalysed by ATP-dependent phosphofructokinase / diphosphate-dependent phosphofructokinase: HMPREF0733_10351.
Step 4: D-Fructose 1,6-bisphosphate <=> Glycerone phosphate + D-Glyceraldehyde 3-phosphate (R01068, EC 4.1.2.13). Catalysed by fructose-bisphosphate aldolase, class II: fbaA (HMPREF0733_10798).
Step 5: Glycerone phosphate <=> D-Glyceraldehyde 3-phosphate. D-Glyceraldehyde 3-phosphate <=> Glycerone phosphate (R01015, EC 5.3.1.1). Catalysed by triosephosphate isomerase (TIM): tpiA (HMPREF0733_11873).
Step 6: D-Glyceraldehyde 3-phosphate <=> 3-Phospho-D-glyceroyl phosphate. D-Glyceraldehyde 3-phosphate + Orthophosphate + NAD+ <=> 3-Phospho-D-glyceroyl phosphate + NADH + H+ (R01061, EC 1.2.1.12). Catalysed by glyceraldehyde 3-phosphate dehydrogenase (phosphorylating): gap (HMPREF0733_10822), gap (HMPREF0733_11870).
Step 7: 3-Phospho-D-glyceroyl phosphate <=> 3-Phospho-D-glycerate. ATP + 3-Phospho-D-glycerate <=> ADP + 3-Phospho-D-glyceroyl phosphate (R01512, EC 2.7.2.3). Catalysed by phosphoglycerate kinase: pgk (HMPREF0733_11871).
Step 8: 3-Phospho-D-glycerate <=> 2-Phospho-D-glycerate. 2-Phospho-D-glycerate <=> 3-Phospho-D-glycerate (R01518, EC 5.4.2.11). Catalysed by 2,3-bisphosphoglycerate-dependent phosphoglycerate mutase: gpmA (HMPREF0733_11263).
Step 9: 2-Phospho-D-glycerate <=> Phosphoenolpyruvate. 2-Phospho-D-glycerate <=> Phosphoenolpyruvate + H2O (R00658, EC 4.2.1.11). Catalysed by enolase 1/2/3: eno (HMPREF0733_11367).
Step 10: Phosphoenolpyruvate <=> Pyruvate. ATP + Pyruvate <=> ADP + Phosphoenolpyruvate (R00200, EC 2.7.1.40). Catalysed by pyruvate kinase: pyk (HMPREF0733_11827).

## Gluconeogenesis, oxaloacetate => fructose-6P (module M00003, complete in this genome)
Step 1: Oxaloacetate <=> Phosphoenolpyruvate. GTP + Oxaloacetate <=> GDP + Phosphoenolpyruvate + CO2 (R00431, EC 4.1.1.32). Catalysed by phosphoenolpyruvate carboxykinase (GTP): HMPREF0733_11249. Alternatively: ITP + Oxaloacetate <=> IDP + Phosphoenolpyruvate + CO2 (R00726, EC 4.1.1.32). Catalysed by phosphoenolpyruvate carboxykinase (GTP): HMPREF0733_11249.
Step 2: Phosphoenolpyruvate <=> 2-Phospho-D-glycerate. Reaction R00658 (eno), as in step 9 of module M00001.
Step 3: 2-Phospho-D-glycerate <=> 3-Phospho-D-glycerate. Reaction R01518 (gpmA), as in step 8 of module M00001.
Step 4: 3-Phospho-D-glycerate <=> 3-Phospho-D-glyceroyl phosphate. Reaction R01512 (pgk), as in step 7 of module M00001.
Step 5: 3-Phospho-D-glyceroyl phosphate <=> D-Glyceraldehyde 3-phosphate. Reaction R01061 (gap), as in step 6 of module M00001.
Step 6: D-Glyceraldehyde 3-phosphate <=> Glycerone phosphate. Reaction R01015 (tpiA), as in step 5 of module M00001.
Step 7: Glycerone phosphate + D-Glyceraldehyde 3-phosphate <=> D-Fructose 1,6-bisphosphate. Reaction R01068 (fbaA), as in step 4 of module M00001.
Step 8: D-Fructose 1,6-bisphosphate <=> D-Fructose 6-phosphate. D-Fructose 1,6-bisphosphate + H2O <=> D-Fructose 6-phosphate + Orthophosphate (R00762, EC 3.1.3.11). Catalysed by fructose-1,6-bisphosphatase II: glpX (HMPREF0733_11393).

## Deoxyribonucleotide biosynthesis, ADP/GDP/CDP/UDP => dATP/dGTP/dCTP/dUTP (module M00053, complete in this genome)
Step 1: ADP <=> dADP. dADP + Thioredoxin disulfide + H2O <=> Thioredoxin + ADP (R02017, EC 1.17.4.1). Catalysed by ribonucleoside-diphosphate reductase alpha chain: HMPREF0733_12052; ribonucleoside-diphosphate reductase beta chain: HMPREF0733_12051.
Step 2: dADP <=> dATP. ATP + dADP <=> ADP + dATP (R01137, EC 2.7.4.6). Catalysed by nucleoside-diphosphate kinase: ndkA (HMPREF0733_12074).
Step 3: New starting compound: GDP <=> dGDP. dGDP + Thioredoxin disulfide + H2O <=> GDP + Thioredoxin (R02019, EC 1.17.4.1). Catalysed by ribonucleoside-diphosphate reductase alpha chain: HMPREF0733_12052; ribonucleoside-diphosphate reductase beta chain: HMPREF0733_12051.
Step 4: dGDP <=> dGTP. ATP + dGDP <=> ADP + dGTP (R01857, EC 2.7.4.6). Catalysed by nucleoside-diphosphate kinase: ndkA.
Step 5: New starting compound: CDP <=> dCDP. dCDP + Thioredoxin disulfide + H2O <=> Thioredoxin + CDP (R02024, EC 1.17.4.1). Catalysed by ribonucleoside-diphosphate reductase alpha chain: HMPREF0733_12052; ribonucleoside-diphosphate reductase beta chain: HMPREF0733_12051.
Step 6: dCDP <=> dCTP. ATP + dCDP <=> ADP + dCTP (R02326, EC 2.7.4.6). Catalysed by nucleoside-diphosphate kinase: ndkA.
Step 7: New starting compound: UDP <=> dUDP. dUDP + Thioredoxin disulfide + H2O <=> Thioredoxin + UDP (R02018, EC 1.17.4.1). Catalysed by ribonucleoside-diphosphate reductase alpha chain: HMPREF0733_12052; ribonucleoside-diphosphate reductase beta chain: HMPREF0733_12051.
Step 8: dUDP <=> dUTP. ATP + dUDP <=> ADP + dUTP (R02331, EC 2.7.4.6). Catalysed by nucleoside-diphosphate kinase: ndkA.

## Shikimate pathway, phosphoenolpyruvate + erythrose-4P => chorismate (module M00022, complete in this genome)
Step 1: Phosphoenolpyruvate + D-Erythrose 4-phosphate <=> 2-Dehydro-3-deoxy-D-arabino-heptonate 7-phosphate. Phosphoenolpyruvate + D-Erythrose 4-phosphate + H2O <=> 2-Dehydro-3-deoxy-D-arabino-heptonate 7-phosphate + Orthophosphate (R01826, EC 2.5.1.54). Catalysed by 3-deoxy-7-phosphoheptulonate synthase: HMPREF0733_11656.
Step 2: 2-Dehydro-3-deoxy-D-arabino-heptonate 7-phosphate <=> 3-Dehydroquinate. 2-Dehydro-3-deoxy-D-arabino-heptonate 7-phosphate <=> 3-Dehydroquinate + Orthophosphate (R03083, EC 4.2.3.4). Catalysed by 3-dehydroquinate synthase: aroB (HMPREF0733_11998).
Step 3: 3-Dehydroquinate <=> 3-Dehydroshikimate. 3-Dehydroquinate <=> 3-Dehydroshikimate + H2O (R03084, EC 4.2.1.10). Catalysed by 3-dehydroquinate dehydratase II: aroQ (HMPREF0733_10468).
Step 4: 3-Dehydroshikimate <=> Shikimate. Shikimate + NADP+ <=> 3-Dehydroshikimate + NADPH + H+ (R02413, EC 1.1.1.25). Catalysed by shikimate dehydrogenase: HMPREF0733_10885.
Step 5: Shikimate <=> Shikimate 3-phosphate. ATP + Shikimate <=> ADP + Shikimate 3-phosphate (R02412, EC 2.7.1.71). Catalysed by shikimate kinase: aroK (HMPREF0733_11999).
Step 6: Shikimate 3-phosphate <=> 5-O-(1-Carboxyvinyl)-3-phosphoshikimate. Phosphoenolpyruvate + Shikimate 3-phosphate <=> Orthophosphate + 5-O-(1-Carboxyvinyl)-3-phosphoshikimate (R03460, EC 2.5.1.19). Catalysed by 3-phosphoshikimate 1-carboxyvinyltransferase: aroA (HMPREF0733_10031).
Step 7: 5-O-(1-Carboxyvinyl)-3-phosphoshikimate <=> Chorismate. 5-O-(1-Carboxyvinyl)-3-phosphoshikimate <=> Chorismate + Orthophosphate (R01714, EC 4.2.3.5). Catalysed by chorismate synthase: aroC (HMPREF0733_12000).

## UDP-MurNAc biosynthesis, Fru-6P => UDP-MurNAc (module M00995, complete in this genome)
Step 1: D-Fructose 6-phosphate <=> D-Glucosamine 6-phosphate. L-Glutamine + D-Fructose 6-phosphate <=> L-Glutamate + D-Glucosamine 6-phosphate (R00768, EC 2.6.1.16). Catalysed by glutamine---fructose-6-phosphate transaminase (isomerizing): glmS (HMPREF0733_10263).
Step 2: D-Glucosamine 6-phosphate <=> alpha-D-Glucosamine 1-phosphate. alpha-D-Glucosamine 1-phosphate <=> D-Glucosamine 6-phosphate (R02060, EC 5.4.2.10). Catalysed by phosphoglucosamine mutase: glmM (HMPREF0733_10268).
Step 3: alpha-D-Glucosamine 1-phosphate <=> N-Acetyl-alpha-D-glucosamine 1-phosphate. Acetyl-CoA + alpha-D-Glucosamine 1-phosphate <=> CoA + N-Acetyl-alpha-D-glucosamine 1-phosphate (R05332, EC 2.3.1.157). Catalysed by bifunctional UDP-N-acetylglucosamine pyrophosphorylase / glucosamine-1-phosphate N-acetyltransferase: glmU (HMPREF0733_11413).
Step 4: N-Acetyl-alpha-D-glucosamine 1-phosphate <=> UDP-N-acetyl-alpha-D-glucosamine. UTP + N-Acetyl-alpha-D-glucosamine 1-phosphate <=> Diphosphate + UDP-N-acetyl-alpha-D-glucosamine (R00416, EC 2.7.7.23). Catalysed by bifunctional UDP-N-acetylglucosamine pyrophosphorylase / glucosamine-1-phosphate N-acetyltransferase: glmU.
Step 5: UDP-N-acetyl-alpha-D-glucosamine <=> UDP-N-acetyl-3-(1-carboxyvinyl)-D-glucosamine. Phosphoenolpyruvate + UDP-N-acetyl-alpha-D-glucosamine <=> UDP-N-acetyl-3-(1-carboxyvinyl)-D-glucosamine + Orthophosphate (R00660, EC 2.5.1.7). Catalysed by UDP-N-acetylglucosamine 1-carboxyvinyltransferase: murA (HMPREF0733_12144).
Step 6: UDP-N-acetyl-3-(1-carboxyvinyl)-D-glucosamine <=> UDP-N-acetylmuramate. UDP-N-acetylmuramate + NAD+ <=> UDP-N-acetyl-3-(1-carboxyvinyl)-D-glucosamine + NADH + H+ (R03191, EC 1.3.1.98). Catalysed by UDP-N-acetylmuramate dehydrogenase: HMPREF0733_10383. Alternatively: UDP-N-acetylmuramate + NADP+ <=> UDP-N-acetyl-3-(1-carboxyvinyl)-D-glucosamine + NADPH + H+ (R03192, EC 1.3.1.98). Catalysed by UDP-N-acetylmuramate dehydrogenase: HMPREF0733_10383.

## Threonine biosynthesis, aspartate => homoserine => threonine (module M00018, complete in this genome)
Step 1: L-Aspartate <=> 4-Phospho-L-aspartate. ATP + L-Aspartate <=> ADP + 4-Phospho-L-aspartate (R00480, EC 2.7.2.4). Catalysed by aspartate kinase: HMPREF0733_11217.
Step 2: 4-Phospho-L-aspartate <=> L-Aspartate 4-semialdehyde. L-Aspartate 4-semialdehyde + Orthophosphate + NADP+ <=> 4-Phospho-L-aspartate + NADPH + H+ (R02291, EC 1.2.1.11). Catalysed by aspartate-semialdehyde dehydrogenase: asd (HMPREF0733_10374).
Step 3: L-Aspartate 4-semialdehyde <=> L-Homoserine. L-Homoserine + NAD+ <=> L-Aspartate 4-semialdehyde + NADH + H+ (R01773, EC 1.1.1.3). Catalysed by homoserine dehydrogenase: HMPREF0733_11706. Alternatively: L-Homoserine + NADP+ <=> L-Aspartate 4-semialdehyde + NADPH + H+ (R01775, EC 1.1.1.3). Catalysed by homoserine dehydrogenase: HMPREF0733_11706.
Step 4: L-Homoserine <=> O-Phospho-L-homoserine. ATP + L-Homoserine <=> ADP + O-Phospho-L-homoserine (R01771, EC 2.7.1.39). Catalysed by homoserine kinase: thrB (HMPREF0733_11708).
Step 5: O-Phospho-L-homoserine <=> L-Threonine. O-Phospho-L-homoserine + H2O <=> L-Threonine + Orthophosphate (R01466, EC 4.2.3.1). Catalysed by threonine synthase: thrC (HMPREF0733_11707).

## Pyrimidine deoxyribonucleotide biosynthesis, UDP => dTTP (module M00938, complete in this genome)
Step 1: UDP <=> dUDP. Reaction R02018 (HMPREF0733_12052, HMPREF0733_12051), as in step 7 of module M00053.
Step 2: dUDP <=> dUTP. Reaction R02331 (ndkA), as in step 8 of module M00053.
Step 3: dUTP <=> dUMP. dUTP + H2O <=> dUMP + Diphosphate (R02100, EC 3.6.1.23). Catalysed by dUTP diphosphatase: dut (HMPREF0733_11766).
Step 4: dUMP <=> dTMP. dUMP + 5,10-Methylenetetrahydrofolate <=> Dihydrofolate + dTMP (R02101, EC 2.1.1.45). Catalysed by thymidylate synthase: thyA (HMPREF0733_10372).
Step 5: dTMP <=> dTDP. ATP + dTMP <=> ADP + dTDP (R02094, EC 2.7.4.9). Catalysed by dTMP kinase: tmk (HMPREF0733_11260).
Step 6: dTDP <=> dTTP. ATP + dTDP <=> ADP + dTTP (R02093, EC 2.7.4.6). Catalysed by nucleoside-diphosphate kinase: ndkA.

## Guanine ribonucleotide biosynthesis, IMP => GDP,GTP (module M00050, complete in this genome)
Step 1: IMP <=> Xanthosine 5'-phosphate. IMP + NAD+ + H2O <=> Xanthosine 5'-phosphate + NADH + H+ (R01130, EC 1.1.1.205). Catalysed by IMP dehydrogenase: HMPREF0733_10245, guaB (HMPREF0733_10246).
Step 2: Xanthosine 5'-phosphate <=> GMP. ATP + Xanthosine 5'-phosphate + Ammonia <=> AMP + Diphosphate + GMP (R01230, EC 6.3.5.2). Catalysed by GMP synthase (glutamine-hydrolysing): guaA (HMPREF0733_10234). Alternatively: ATP + Xanthosine 5'-phosphate + L-Glutamine + H2O <=> AMP + Diphosphate + GMP + L-Glutamate (R01231, EC 6.3.5.2). Catalysed by GMP synthase (glutamine-hydrolysing): guaA.
Step 3: GMP <=> GDP. ATP + GMP <=> ADP + GDP (R00332, EC 2.7.4.8). Catalysed by guanylate kinase: gmk (HMPREF0733_11986).
Step 4: GDP <=> GTP. ATP + GDP <=> ADP + GTP (R00330, EC 2.7.4.6). Catalysed by nucleoside-diphosphate kinase: ndkA.

## Pyrimidine ribonucleotide biosynthesis, UMP => UDP/UTP,CDP/CTP (module M00052, complete in this genome)
Step 1: UMP <=> UDP. ATP + UMP <=> ADP + UDP (R00158, EC 2.7.4.22). Catalysed by uridylate kinase: pyrH (HMPREF0733_11536).
Step 2: UDP <=> UTP. ATP + UDP <=> ADP + UTP (R00156, EC 2.7.4.6). Catalysed by nucleoside-diphosphate kinase: ndkA.
Step 3: UTP <=> CTP. ATP + UTP + Ammonia <=> ADP + Orthophosphate + CTP (R00571, EC 6.3.4.2). Catalysed by CTP synthase: pyrG (HMPREF0733_11622). Alternatively: ATP + UTP + L-Glutamine + H2O <=> ADP + Orthophosphate + CTP + L-Glutamate (R00573, EC 6.3.4.2). Catalysed by CTP synthase: pyrG.
Step 4: CTP <=> CDP. ATP + CDP <=> ADP + CTP (R00570, EC 2.7.4.6). Catalysed by nucleoside-diphosphate kinase: ndkA.

## Citrate cycle, second carbon oxidation, 2-oxoglutarate => oxaloacetate (module M00011, complete in this genome)
Step 1: 2-Oxoglutarate + Enzyme N6-(lipoyl)lysine => [Dihydrolipoyllysine-residue succinyltransferase] S-succinyldihydrolipoyllysine. 2-Oxoglutarate + Thiamin diphosphate <=> 3-Carboxy-1-hydroxypropyl-ThPP + CO2 (R00621, EC 1.2.4.2). Catalysed by multifunctional 2-oxoglutarate metabolism enzyme: sucA (HMPREF0733_10027). Then: 3-Carboxy-1-hydroxypropyl-ThPP + Enzyme N6-(lipoyl)lysine <=> [Dihydrolipoyllysine-residue succinyltransferase] S-succinyldihydrolipoyllysine + Thiamin diphosphate (R03316, EC 1.2.4.2). Catalysed by multifunctional 2-oxoglutarate metabolism enzyme: sucA. Alternatively: 2-Oxoglutarate + Enzyme N6-(lipoyl)lysine <=> [Dihydrolipoyllysine-residue succinyltransferase] S-succinyldihydrolipoyllysine + CO2 (R01700, EC 1.2.4.2). Catalysed by multifunctional 2-oxoglutarate metabolism enzyme: sucA.
Step 2: [Dihydrolipoyllysine-residue succinyltransferase] S-succinyldihydrolipoyllysine => Succinyl-CoA + Enzyme N6-(dihydrolipoyl)lysine. Succinyl-CoA + Enzyme N6-(dihydrolipoyl)lysine <=> CoA + [Dihydrolipoyllysine-residue succinyltransferase] S-succinyldihydrolipoyllysine (R02570, EC 2.3.1.61). Catalysed by multifunctional 2-oxoglutarate metabolism enzyme: sucA.
Step 3: Enzyme N6-(dihydrolipoyl)lysine <=> Enzyme N6-(lipoyl)lysine. Enzyme N6-(dihydrolipoyl)lysine + NAD+ <=> Enzyme N6-(lipoyl)lysine + NADH + H+ (R07618, EC 1.8.1.4). Catalysed by dihydrolipoyl dehydrogenase: lpdA (HMPREF0733_10005).
Step 4: Succinyl-CoA <=> Succinate. ATP + Succinate + CoA <=> ADP + Orthophosphate + Succinyl-CoA (R00405, EC 6.2.1.5). Catalysed by succinyl-CoA synthetase alpha subunit: HMPREF0733_10536; succinyl-CoA synthetase beta subunit: sucC (HMPREF0733_10537).
Step 5: Succinate <=> Fumarate. Quinone + Succinate <=> Hydroquinone + Fumarate (R02164, EC 1.3.5.1). Catalysed by succinate dehydrogenase flavoprotein subunit: sdhA (HMPREF0733_11361); succinate dehydrogenase iron-sulfur subunit: sQR (HMPREF0733_11362); succinate dehydrogenase cytochrome b subunit: sdhC (HMPREF0733_11359); succinate dehydrogenase membrane anchor subunit: sdhD (HMPREF0733_11360).
Step 6: Fumarate <=> (S)-Malate. (S)-Malate <=> Fumarate + H2O (R01082, EC 4.2.1.2). Catalysed by fumarate hydratase, class II: fumC (HMPREF0733_11390).
Step 7: (S)-Malate <=> Oxaloacetate. (S)-Malate + Quinone <=> Oxaloacetate + Hydroquinone (R00361, EC 1.1.5.4). Catalysed by malate dehydrogenase (quinone): mqo (HMPREF0733_12206).

## Coenzyme A biosynthesis, pantothenate => CoA (module M00120, complete in this genome)
Step 1: Pantothenate <=> D-4'-Phosphopantothenate. ATP + Pantothenate <=> ADP + D-4'-Phosphopantothenate (R03018, EC 2.7.1.33). Catalysed by type I pantothenate kinase: coaA (HMPREF0733_10264).
Step 2: D-4'-Phosphopantothenate <=> (R)-4'-Phosphopantothenoyl-L-cysteine. CTP + D-4'-Phosphopantothenate + L-Cysteine <=> CMP + Diphosphate + (R)-4'-Phosphopantothenoyl-L-cysteine (R04231, EC 6.3.2.5). Catalysed by phosphopantothenoylcysteine decarboxylase / phosphopantothenate---cysteine ligase: coaBC (HMPREF0733_11984).
Step 3: (R)-4'-Phosphopantothenoyl-L-cysteine <=> Pantetheine 4'-phosphate. (R)-4'-Phosphopantothenoyl-L-cysteine <=> Pantetheine 4'-phosphate + CO2 (R03269, EC 4.1.1.36). Catalysed by phosphopantothenoylcysteine decarboxylase / phosphopantothenate---cysteine ligase: coaBC.
Step 4: Pantetheine 4'-phosphate <=> Dephospho-CoA. ATP + Pantetheine 4'-phosphate <=> Diphosphate + Dephospho-CoA (R03035, EC 2.7.7.3). Catalysed by pantetheine-phosphate adenylyltransferase: coaD (HMPREF0733_12134).
Step 5: Dephospho-CoA <=> CoA. ATP + Dephospho-CoA <=> ADP + CoA (R00130, EC 2.7.1.24). Catalysed by dephospho-CoA kinase: coaE (HMPREF0733_11834).

## Adenine ribonucleotide biosynthesis, IMP => ADP,ATP (module M00049, complete in this genome)
Step 1: IMP <=> N6-(1,2-Dicarboxyethyl)-AMP. GTP + IMP + L-Aspartate <=> GDP + Orthophosphate + N6-(1,2-Dicarboxyethyl)-AMP (R01135, EC 6.3.4.4). Catalysed by adenylosuccinate synthase: purA (HMPREF0733_11122).
Step 2: N6-(1,2-Dicarboxyethyl)-AMP <=> AMP. N6-(1,2-Dicarboxyethyl)-AMP <=> Fumarate + AMP (R01083, EC 4.3.2.2). Catalysed by adenylosuccinate lyase: purB.
Step 3: AMP <=> ADP. ATP + AMP <=> 2 ADP (R00127, EC 2.7.4.3). Catalysed by adenylate kinase: adk (HMPREF0733_10281).
Step 4: ADP <=> ATP. ATP + NDP <=> ADP + Nucleoside triphosphate (R00331, EC 2.7.4.6). Catalysed by nucleoside-diphosphate kinase: ndkA.

## C1-unit interconversion, prokaryotes (module M00140, complete in this genome)
Step 1: Tetrahydrofolate <=> 5,10-Methylenetetrahydrofolate. 5,10-Methylenetetrahydrofolate + Glycine + H2O <=> Tetrahydrofolate + L-Serine (R00945, EC 2.1.2.1). Catalysed by glycine hydroxymethyltransferase: glyA (HMPREF0733_11350).
Step 2: 5,10-Methylenetetrahydrofolate <=> 5,10-Methenyltetrahydrofolate. 5,10-Methylenetetrahydrofolate + NADP+ <=> 5,10-Methenyltetrahydrofolate + NADPH (R01220, EC 1.5.1.5). Catalysed by methylenetetrahydrofolate dehydrogenase (NADP+) / methenyltetrahydrofolate cyclohydrolase: folD (HMPREF0733_11351).
Step 3: 5,10-Methenyltetrahydrofolate <=> 10-Formyltetrahydrofolate. 5,10-Methenyltetrahydrofolate + H2O <=> 10-Formyltetrahydrofolate + H+ (R01655, EC 3.5.4.9). Catalysed by methylenetetrahydrofolate dehydrogenase (NADP+) / methenyltetrahydrofolate cyclohydrolase: folD.
Step 4: 10-Formyltetrahydrofolate <=> Tetrahydrofolate. Tetrahydrofolate + Formate + ATP <=> ADP + Orthophosphate + 10-Formyltetrahydrofolate (R00943, EC 6.3.4.3). Catalysed by formate--tetrahydrofolate ligase: fhs (HMPREF0733_12047).

## Glycine cleavage system (module M00621, complete in this genome)
Step 1: Glycine + Lipoylprotein <=> [Protein]-S8-aminomethyldihydrolipoyllysine + CO2 (R03425, EC 1.4.4.2). Catalysed by glycine cleavage system P protein (glycine dehydrogenase): gcvP (HMPREF0733_10319).
Step 2: [Protein]-S8-aminomethyldihydrolipoyllysine + Tetrahydrofolate <=> Dihydrolipoylprotein + 5,10-Methylenetetrahydrofolate + Ammonia (R04125, EC 2.1.2.10). Catalysed by glycine cleavage system T protein (aminomethyltransferase): gcvT (HMPREF0733_10318).
Step 3: Dihydrolipoylprotein <=> Lipoylprotein. Dihydrolipoylprotein + NAD+ <=> Lipoylprotein + NADH + H+ (R03815, EC 1.8.1.4). Catalysed by dihydrolipoyl dehydrogenase: lpdA.
Step 4: From the substrate of step 2: Glycine + Tetrahydrofolate <=> Ammonia + 5,10-Methylenetetrahydrofolate. Glycine + Tetrahydrofolate + NAD+ <=> 5,10-Methylenetetrahydrofolate + Ammonia + CO2 + NADH + H+ (R01221, EC 1.4.1.27). Catalysed by glycine cleavage system P protein (glycine dehydrogenase): gcvP; dihydrolipoyl dehydrogenase: lpdA; glycine cleavage system T protein (aminomethyltransferase): gcvT; glycine cleavage system H protein: gcvH (HMPREF0733_11648).

## Leucine biosynthesis, 2-oxoisovalerate => 2-oxoisocaproate (module M00432, complete in this genome)
Step 1: 3-Methyl-2-oxobutanoic acid + Acetyl-CoA <=> alpha-Isopropylmalate. alpha-Isopropylmalate + CoA <=> Acetyl-CoA + 3-Methyl-2-oxobutanoic acid + H2O (R01213, EC 2.3.3.13). Catalysed by 2-isopropylmalate synthase: leuA (HMPREF0733_11958).
Step 2: alpha-Isopropylmalate => (2R,3S)-3-Isopropylmalate. alpha-Isopropylmalate <=> 2-Isopropylmaleate + H2O (R03968, EC 4.2.1.33). Catalysed by 3-isopropylmalate/(R)-2-methylmalate dehydratase large subunit: leuC (HMPREF0733_12146); 3-isopropylmalate/(R)-2-methylmalate dehydratase small subunit: leuD (HMPREF0733_12145). Then: (2R,3S)-3-Isopropylmalate <=> 2-Isopropylmaleate + H2O (R04001, EC 4.2.1.33). Catalysed by 3-isopropylmalate/(R)-2-methylmalate dehydratase large subunit: leuC; 3-isopropylmalate/(R)-2-methylmalate dehydratase small subunit: leuD.
Step 3: (2R,3S)-3-Isopropylmalate <=> 4-Methyl-2-oxopentanoate. (2R,3S)-3-Isopropylmalate + NAD+ <=> (2S)-2-Isopropyl-3-oxosuccinate + NADH + H+ (R04426, EC 1.1.1.85). Catalysed by 3-isopropylmalate dehydrogenase: leuB (HMPREF0733_12188). Then: 4-Methyl-2-oxopentanoate + CO2 <=> (2S)-2-Isopropyl-3-oxosuccinate (R01652). Non-enzymatic.

## dTDP-L-Rha biosynthesis, Glc-1P => dTDP-L-Rha (module M00793, complete in this genome)
Step 1: D-Glucose 1-phosphate <=> dTDP-glucose. dTTP + D-Glucose 1-phosphate <=> Diphosphate + dTDP-glucose (R02328, EC 2.7.7.24). Catalysed by glucose-1-phosphate thymidylyltransferase: rfbA (HMPREF0733_11435).
Step 2: dTDP-glucose <=> dTDP-4-oxo-6-deoxy-D-glucose. dTDP-glucose <=> dTDP-4-oxo-6-deoxy-D-glucose + H2O (R06513, EC 4.2.1.46). Catalysed by dTDP-glucose 4,6-dehydratase: rfbB (HMPREF0733_11436).
Step 3: dTDP-4-oxo-6-deoxy-D-glucose <=> dTDP-4-dehydro-beta-L-rhamnose (R06514, EC 5.1.3.13). Catalysed by dTDP-4-dehydrorhamnose 3,5-epimerase/reductase: rfbD (HMPREF0733_11437).
Step 4: dTDP-4-dehydro-beta-L-rhamnose <=> dTDP-L-rhamnose. dTDP-L-rhamnose + NADP+ <=> dTDP-4-dehydro-beta-L-rhamnose + NADPH + H+ (R02777, EC 1.1.1.133). Catalysed by dTDP-4-dehydrorhamnose 3,5-epimerase/reductase: rfbD.

## Lipoic acid biosynthesis, plants and bacteria, octanoyl-ACP => dihydrolipoyl-E2/H (module M00881, complete in this genome)
Step 1: Octanoyl-[acp] <=> [Lipoyl-carrier protein E2]-N6-octanoyl-L-lysine. Octanoyl-[acp] + Lipoyl-carrier protein E2 <=> [Lipoyl-carrier protein E2]-N6-octanoyl-L-lysine + Acyl-carrier protein (R12427, EC 2.3.1.181). Catalysed by lipoyl(octanoyl) transferase: lipB (HMPREF0733_10009).
Step 2: [Lipoyl-carrier protein E2]-N6-octanoyl-L-lysine <=> Enzyme N6-(dihydrolipoyl)lysine. [Lipoyl-carrier protein E2]-N6-octanoyl-L-lysine + [Fe-S] cluster scaffold protein carrying a [4Fe-4S]2+ cluster + 2 S-Adenosyl-L-methionine + 2 Reduced [2Fe-2S] ferredoxin + 8 H+ <=> Enzyme N6-(dihydrolipoyl)lysine + [Fe-S] cluster scaffold protein + 2 Hydrogen sulfide + 4 Fe2+ + 2 L-Methionine + 2 5'-Deoxyadenosine + 2 Oxidized [2Fe-2S] ferredoxin (R12423, EC 2.8.1.8). Catalysed by lipoyl synthase: lipA (HMPREF0733_10010).
Step 3: From the substrate of step 1: Octanoyl-[acp] <=> [Glycine cleavage system H]-N6-octanoyl-L-lysine. Octanoyl-[acp] + Glycine cleavage system H <=> [Glycine cleavage system H]-N6-octanoyl-L-lysine + Acyl-carrier protein (R12428, EC 2.3.1.181). Catalysed by lipoyl(octanoyl) transferase: lipB.
Step 4: [Glycine cleavage system H]-N6-octanoyl-L-lysine <=> Dihydrolipoylprotein. [Glycine cleavage system H]-N6-octanoyl-L-lysine + [Fe-S] cluster scaffold protein carrying a [4Fe-4S]2+ cluster + 2 S-Adenosyl-L-methionine + 2 Reduced [2Fe-2S] ferredoxin + 8 H+ <=> Dihydrolipoylprotein + [Fe-S] cluster scaffold protein + 2 Hydrogen sulfide + 4 Fe2+ + 2 L-Methionine + 2 5'-Deoxyadenosine + 2 Oxidized [2Fe-2S] ferredoxin (R12424, EC 2.8.1.8). Catalysed by lipoyl synthase: lipA.

## Dissimilatory nitrate reduction, nitrate => ammonia (module M00530, complete in this genome)
Step 1: Nitrate <=> Nitrite. Nitrite + Acceptor + H2O <=> Nitrate + Reduced acceptor (R00798, EC 1.7.99.-). Catalysed by nitrate reductase / nitrite oxidoreductase, alpha subunit: HMPREF0733_10324; nitrate reductase / nitrite oxidoreductase, beta subunit: narH (HMPREF0733_10323); nitrate reductase gamma subunit: narI (HMPREF0733_10321). Alternatively: Nitrate + Hydroquinone <=> Nitrite + Quinone + H2O (R09497, EC 1.7.5.1). Catalysed by nitrate reductase / nitrite oxidoreductase, alpha subunit: HMPREF0733_10324; nitrate reductase / nitrite oxidoreductase, beta subunit: narH; nitrate reductase gamma subunit: narI.
Step 2: Nitrite <=> Ammonia. Ammonia + 3 NAD+ + 2 H2O <=> Nitrite + 3 NADH + 3 H+ (R00787, EC 1.7.1.15). Catalysed by nitrite reductase (NADH) large subunit: nirB (HMPREF0733_12085); nitrite reductase (NADH) small subunit: nirD (HMPREF0733_12083).

## GDP-Man biosynthesis, Fru-6P => GDP-Man (module M01000, complete in this genome)
Step 1: D-Fructose 6-phosphate <=> D-Mannose 6-phosphate. D-Mannose 6-phosphate <=> D-Fructose 6-phosphate (R00772, EC 5.3.1.8). Catalysed by mannose-6-phosphate isomerase: manA (HMPREF0733_11253).
Step 2: D-Mannose 6-phosphate <=> D-Mannose 1-phosphate (R01818, EC 5.4.2.8). Catalysed by phosphomannomutase: manB (HMPREF0733_11252).
Step 3: D-Mannose 1-phosphate <=> GDP-mannose. GTP + D-Mannose 1-phosphate <=> Diphosphate + GDP-mannose (R00885, EC 2.7.7.13). Catalysed by mannose-1-phosphate guanylyltransferase: HMPREF0733_11358.

## Cysteine biosynthesis, serine => cysteine (module M00021, complete in this genome)
Step 1: L-Serine <=> O-Acetyl-L-serine. L-Serine + Acetyl-CoA <=> O-Acetyl-L-serine + CoA (R00586, EC 2.3.1.30). Catalysed by serine O-acetyltransferase: cysE (HMPREF0733_12157).
